AGORA2 Salmonella enterica subsp enterica serovar Paratyphi C strain: Inositol phosphate metabolism
Organism: Salmonella enterica subsp enterica serovar Paratyphi C strain
12 reactions and 13 genes.

- D-2,3-Diketo 4-deoxy-epi-inositol + H2O → 5-Deoxy glucuronic acid + H+ in the cytosol. D-2,3-Dikety 4-deoxy-epi-inisitol dehydratase (EC 3.7.1.22), encoded by SPC_RS08415. MetaNetX MNXR75503.
- H2O + 1-phosphatidyl-1D-myo-inositol 3,4-bisphosphate(5-) → 1-phosphatidyl-1D-myo-inositol 3-phosphate(3-) + phosphate in the cytosol. 1-Phosphatidyl-1D-Myo-Inositol-3, 4-Bisphosphate 4-Phosphohydrolase (EC 3.1.3.66), encoded by SPC_RS22710. Rhea 17196; KEGG R07299.
- H2O + 1-phosphatidyl-1D-myo-inositol 3,4-bisphosphate(5-) → 1-phosphatidyl-1D-myo-inositol 4-phosphate(3-) + phosphate in the cytosol. Phosphatidylinositol-3, 4, 5-Trisphosphate 3-Phosphatase (EC 3.1.3.67), encoded by WP_000106856.1.
- ATP + 1-phosphatidyl-1D-myo-inositol 4-phosphate(3-) ⇌ ADP + H+ + phosphatidylinositol 4,5-bisphosphate in the cytosol. ATP:1-phosphatidyl-1D-myo-inositol-4-phosphate 5-phosphotransferase, encoded by WP_000983565.1 or WP_000818621.1.
- H2O + 1-phosphatidyl-1D-myo-inositol 3,4,5-trisphosphate(7-) ⇌ phosphatidylinositol 4,5-bisphosphate + phosphate in the cytosol. Phosphatidylinositol-3,4,5-trisphosphate 3-phosphohydrolase, encoded by WP_000948794.1.
- H2O + 1D-myo-Inositol 1,3-bisphosphate → 1D-myo-inositol 1-phosphate(2-) + phosphate in the cytosol. Inositol-1, 3-Bisphosphate 3-Phosphatase (EC 3.1.3.64), encoded by WP_000106856.1. MetaNetX MNXR101563.
- H2O + 1D-myo-inositol 1-phosphate(2-) → myo-inositol + phosphate in the cytosol. Myo-Inositol 1-Phosphatase (EC 3.1.3.25), encoded by SPC_RS05475. Rhea 27673; KEGG R01185; MetaNetX MNXR101570.
- ATP + 1D-myo-inositol 1,4,5-trisphosphate(6-) → ADP + H+ + 1D-myo-inositol 1,3,4,5-tetrakisphosphate(8-) in the cytosol. Inositol-1, 4, 5-Trisphosphate 3-Kinase, encoded by WP_000561679.1 or SPC_RS04880. MetaNetX MNXR101564.
- H2O + 1D-myo-Inositol 3,4-bisphosphate → 1D-myo-inositol 3-phosphate(2-) + phosphate in the cytosol. Inositol-3, 4-Bisphosphate 4-Phosphatase (EC 3.1.3.66), encoded by SPC_RS22710. MetaNetX MNXR100776.
- H2O + 1D-myo-inositol 3-phosphate(2-) → myo-inositol + phosphate in the cytosol. Myo-Inositol 3-Phosphatase (EC 3.1.3.25), encoded by SPC_RS05475. Rhea 30742; KEGG R01187; MetaNetX MNXR101574.
- H2O + 1D-myo-inositol 4-phosphate(2-) → myo-inositol + phosphate in the cytosol. Myo-Inositol 4-Phosphatase (EC 3.1.3.25), encoded by SPC_RS05475. Rhea 30738; KEGG R01186; MetaNetX MNXR101579.
- H2O + myo-inositol hexakisphosphate(12-) ⇌ myo-inositol 1,3,4,5,6-pentakisphosphate(10-) + phosphate in the cytosol. myo-Inositol-hexakisphosphate 6-phosphohydrolase, encoded by SPC_RS07540 or SPC_RS25460 or SPC_RS23480 or WP_001132987.1.